scoGEM_before_transporter_addition (Sco-GEM): Toluene degradation
Organism: Streptomyces coelicolor A3(2)
5 reactions and 6 genes.
The model file names no subsystems; reactions are grouped by the subsystem or pathway that their identifiers have in BiGG, VMH, KEGG or MetaCyc, so a group may be only a fragment of its pathway.

- 4-sulfobenzylalcohol + NAD+ ⇌ 4-sulfobenzaldehyde + H+ + NADH in the cytoplasm. 4-sulfobenzyl alcohol dehydrogenase (EC 1.1.1.257), encoded by SCO2477.
- 4-sulfobenzaldehyde + H2O + NAD+ ⇌ 4-sulfobenzoate + 2 H+ + NADH in the cytoplasm. 4-sulfobenzaldehyde dehydrogenase (EC 1.2.1.62), encoded by SCO1207 or SCO6998.
- H2O + (E)-2-benzylidenesuccinyl-CoA → 2-carboxymethyl-3-hydroxyphenylpropanoyl-CoA in the cytoplasm. phenylitaconyl-CoA hydratase (EC 4.2.1.17), encoded by SCO0364 or SCO4930.
- H+ + NADH + O2 + toluene → NAD+ + toluene-cis-1,2-dihydrodiol in the cytoplasm. Toluene dioxygenase (EC 1.14.12.11), no gene assigned.
- 4-hydroxybenzaldehyde + H2O + NADP+ → 4-hydroxybenzoate + 2 H+ + NADPH in the cytoplasm. 4-hydroxybenzaldehyde dehydrogenase;NADP+-4-hydroxybenzaldehyde dehydrogenase;NADP+-benzaldehyde dehydrogenase (EC 1.2.1.96), encoded by SCO3420.

Genes: SCO1207, SCO6998, SCO2477, SCO0364, SCO4930, SCO3420